# Toluene degradation - Variovorax sp. PAMC 28711
KEGG pathway vaa00623
Organism: Variovorax sp. PAMC 28711 (Prokaryotes > Bacteria > Betaproteobacteria > Variovorax)
Genes are placed on KEGG's reference pathway by orthology. The organism may not use every step.
Class: Metabolism > Xenobiotics biodegradation and metabolism

Reactions:
  3-Chloro-2-methyldienelactone => 3-Chloro-2-methylmaleylacetate. 3-Chloro-2-methyldienelactone + H2O <=> 3-Chloro-2-methylmaleylacetate (R09220, EC 3.1.1.45). Catalysed by carboxymethylenebutenolidase: AX767_09045, AX767_15630.
  2-Chloro-5-methyl-cis-dienelactone => 2-Chloro-5-methylmaleylacetate. 2-Chloro-5-methyl-cis-dienelactone + H2O <=> 2-Chloro-5-methylmaleylacetate (R09222, EC 3.1.1.45). Catalysed by carboxymethylenebutenolidase: AX767_09045, AX767_15630.
  4-Hydroxyisophthalate => 3,4-Dihydroxybenzoate. 4-Hydroxyisophthalate + Oxygen + NADH + H+ <=> 3,4-Dihydroxybenzoate + H2O + NAD+ + CO2 (R11197, EC 1.14.13.-). Catalysed by 4-hydroxyisophthalate hydroxylase: AX767_01785.
  4-Hydroxyisophthalate => 3,4-Dihydroxybenzoate. 4-Hydroxyisophthalate + Oxygen + NADPH + H+ <=> 3,4-Dihydroxybenzoate + H2O + NADP+ + CO2 (R11198, EC 1.14.13.-). Catalysed by 4-hydroxyisophthalate hydroxylase: AX767_01785.
